# Cysteine and methionine metabolism - Alteromonas mediterranea DE
KEGG pathway amc00270
Organism: Alteromonas mediterranea DE (Prokaryotes > Bacteria > other Gammaproteobacteria > Alteromonas)
The steps and any description are KEGG's general ones. This genome's genes are matched to them by orthology.
Only part of this genome's gene assignments is listed here.
Class: Metabolism > Amino acid metabolism

Cysteine biosynthesis, serine => cysteine (module M00021, complete in this genome):
1) L-Serine <=> O-Acetyl-L-serine. L-Serine + Acetyl-CoA <=> O-Acetyl-L-serine + CoA (R00586, EC 2.3.1.30). Catalysed by serine O-acetyltransferase: MADE_1000990, MADE_1012925.
2) O-Acetyl-L-serine + Hydrogen sulfide => L-Cysteine. O-Acetyl-L-serine + Hydrogen sulfide <=> L-Cysteine + Acetate (R00897, EC 2.5.1.47). Catalysed by cysteine synthase: MADE_1006415, MADE_1010970.

Methionine biosynthesis, aspartate => homoserine => methionine (module M00017, partly present):
1) L-Aspartate => 4-Phospho-L-aspartate. ATP + L-Aspartate <=> ADP + 4-Phospho-L-aspartate (R00480, EC 2.7.2.4). Catalysed by bifunctional aspartokinase / homoserine dehydrogenase 1: thrA (MADE_1015480).
2) 4-Phospho-L-aspartate => L-Aspartate 4-semialdehyde. Reaction R02291.
3) L-Aspartate 4-semialdehyde <=> L-Homoserine. L-Homoserine + NAD+ <=> L-Aspartate 4-semialdehyde + NADH + H+ (R01773, EC 1.1.1.3). Catalysed by bifunctional aspartokinase / homoserine dehydrogenase 1: thrA. Alternatively: L-Homoserine + NADP+ <=> L-Aspartate 4-semialdehyde + NADPH + H+ (R01775, EC 1.1.1.3). Catalysed by bifunctional aspartokinase / homoserine dehydrogenase 1: thrA.
4) L-Homoserine <=> O-Succinyl-L-homoserine. Succinyl-CoA + L-Homoserine <=> CoA + O-Succinyl-L-homoserine (R01777, EC 2.3.1.46). Catalysed by homoserine O-acetyltransferase/O-succinyltransferase: MADE_1007010; homoserine O-succinyltransferase/O-acetyltransferase: MADE_1006030.
5) O-Succinyl-L-homoserine => L-Cystathionine. Reaction R03260.
6) From the product of step 3: L-Homoserine => O-Phospho-L-homoserine. ATP + L-Homoserine <=> ADP + O-Phospho-L-homoserine (R01771, EC 2.7.1.39). Catalysed by homoserine kinase: MADE_1015475.
7) O-Phospho-L-homoserine => L-Cystathionine. Reaction R13363.
8) L-Cystathionine => L-Homocysteine. L-Cystathionine + H2O <=> L-Homocysteine + Ammonia + Pyruvate (R01286, EC 4.4.1.13). Catalysed by cysteine-S-conjugate beta-lyase: MADE_1010620, MADE_1015965.
9) L-Homocysteine => L-Methionine. Reaction R00946 or R04405.

Further reactions:
- 5'-Methylthioadenosine => 5-Methylthio-D-ribose. 5'-Methylthioadenosine + H2O <=> Adenine + 5-Methylthio-D-ribose (R01401, EC 3.2.2.9). Catalysed by adenosylhomocysteine nucleosidase: MADE_1015805.
- S-Adenosyl-L-homocysteine => S-Ribosyl-L-homocysteine. S-Adenosyl-L-homocysteine + H2O <=> S-Ribosyl-L-homocysteine + Adenine (R00194, EC 3.2.2.9). Catalysed by adenosylhomocysteine nucleosidase: MADE_1015805.
- L-Homoserine => O-Acetyl-L-homoserine. Acetyl-CoA + L-Homoserine <=> CoA + O-Acetyl-L-homoserine (R01776, EC 2.3.1.31). Catalysed by homoserine O-acetyltransferase/O-succinyltransferase: MADE_1007010; homoserine O-succinyltransferase/O-acetyltransferase: MADE_1006030.
- 2-Oxobutanoate <=> (S)-2-Aminobutanoate. (S)-2-Aminobutanoate + 2-Oxoglutarate <=> 2-Oxobutanoate + L-Glutamate (R10991, EC 2.6.1.42). Catalysed by branched-chain amino acid aminotransferase: MADE_1002225.
- (S)-2-Aminobutanoate => gamma-L-Glutamyl-L-2-aminobutyrate. ATP + L-Glutamate + (S)-2-Aminobutanoate <=> ADP + Orthophosphate + gamma-L-Glutamyl-L-2-aminobutyrate (R10993, EC 6.3.2.2). Catalysed by glutamate---cysteine ligase: MADE_1006495.
- L-Cysteine <=> Pyruvate. L-Cysteine + H2O <=> Hydrogen sulfide + Pyruvate + Ammonia (R00782, EC 4.4.1.13). Catalysed by cysteine-S-conjugate beta-lyase: MADE_1010620, MADE_1015965.
- 3-Sulfino-L-alanine => 3-Sulfinylpyruvate. 3-Sulfino-L-alanine + 2-Oxoglutarate <=> 3-Sulfinylpyruvate + L-Glutamate (R02619, EC 2.6.1.1). Catalysed by aspartate aminotransferase: MADE_1013705.
- Mercaptopyruvate => Pyruvate. Mercaptopyruvate + Thioredoxin <=> Hydrogen sulfide + Pyruvate + Thioredoxin disulfide (R03105, EC 2.8.1.2). Catalysed by thiosulfate/3-mercaptopyruvate sulfurtransferase: MADE_1010510.
- L-Cysteine <=> Mercaptopyruvate. L-Cysteine + 2-Oxoglutarate <=> Mercaptopyruvate + Glutamate (R00896, EC 2.6.1.1). Catalysed by aspartate aminotransferase: MADE_1013705.
- L-Cysteate <=> 3-Sulfopyruvate. L-Cysteate + 2-Oxoglutarate <=> 3-Sulfopyruvate + L-Glutamate (R02433, EC 2.6.1.1). Catalysed by aspartate aminotransferase: MADE_1013705.
- L-Cystine => Thiocysteine. L-Cystine + H2O <=> Pyruvate + Ammonia + Thiocysteine (R02408, EC 4.4.1.13). Catalysed by cysteine-S-conjugate beta-lyase: MADE_1010620, MADE_1015965.
- O-Phospho-L-serine <=> 3-Phosphonooxypyruvate. O-Phospho-L-serine + 2-Oxoglutarate <=> 3-Phosphonooxypyruvate + L-Glutamate (R04173, EC 2.6.1.52). Catalysed by phosphoserine aminotransferase: MADE_000001022120.
- O-Phospho-L-serine => L-Cysteine. O-Phospho-L-serine + Hydrogen sulfide <=> L-Cysteine + Orthophosphate (R07274, EC 2.5.1.47). Catalysed by cysteine synthase: MADE_1006415, MADE_1010970.
- (2R)-3-Sulfolactate <=> 3-Sulfopyruvate. (2R)-3-Sulfolactate + NAD+ <=> 3-Sulfopyruvate + NADH + H+ (R07136, EC 1.1.1.37). Catalysed by malate dehydrogenase: MADE_000001023020.

Modules complete in this genome:
- Cysteine biosynthesis, serine => cysteine (M00021)
